A KEGG organism pathway
Organism: Amycolatopsis rhabdoformis (Prokaryotes > Bacteria > Actinomycetota > Amycolatopsis)
Derived from the reference map by orthology, which does not show that the pathway is active here.
Only part of this genome's gene assignments is listed here. (part 5 of 6)

[Further reactions]
Phenylpyruvate <=> 2-Hydroxyphenylacetate. Phenylpyruvate + Oxygen <=> 2-Hydroxyphenylacetate + CO2 (R01372, EC 1.13.11.27). Catalysed by 4-hydroxyphenylpyruvate dioxygenase: hppD.
2,5-Dihydroxybenzoate <=> Maleylpyruvate. 2,5-Dihydroxybenzoate + Oxygen <=> Maleylpyruvate (R02656, EC 1.13.11.4). Catalysed by gentisate 1,2-dioxygenase: VSH64_25240.
3-Fumarylpyruvate <=> Fumarate + Pyruvate. 3-Fumarylpyruvate + H2O <=> Fumarate + Pyruvate (R01085, EC 3.7.1.5). Catalysed by acylpyruvate hydrolase: VSH64_25750.
L-Phenylalanine <=> 2-Phenylacetamide. L-Phenylalanine + Oxygen <=> 2-Phenylacetamide + CO2 (R00698, EC 1.11.1.21). Catalysed by catalase-peroxidase: katG (VSH64_06960), katG (VSH64_15825), katG (VSH64_21070).
Mandelonitrile <=> Prunasin. Prunasin + H2O <=> Mandelonitrile + D-Glucose (R02558, EC 3.2.1.21). Catalysed by beta-glucosidase: VSH64_18455; beta-glucosidase: VSH64_29950, VSH64_30035, VSH64_31840, VSH64_37535.
Prunasin <=> Amygdalin. Prunasin + D-Glucose <=> Amygdalin + H2O (R02985, EC 3.2.1.21). Catalysed by beta-glucosidase: VSH64_18455; beta-glucosidase: VSH64_29950, VSH64_30035, VSH64_31840, VSH64_37535.
Quercetin <=> Isoquercitrin. Isoquercitrin + H2O <=> Quercetin + beta-D-Glucose (R13065, EC 3.2.1.21). Catalysed by beta-glucosidase: VSH64_18455; beta-glucosidase: VSH64_29950, VSH64_30035, VSH64_31840, VSH64_37535.
4-Coumaryl alcohol <=> p-Hydroxyphenyl lignin (R04007, EC 1.11.1.21). Catalysed by catalase-peroxidase: katG.
Coniferyl alcohol <=> Guaiacyl lignin (R02596, EC 1.11.1.21). Catalysed by catalase-peroxidase: katG.
Sinapyl alcohol <=> Syringyl lignin (R03919, EC 1.11.1.21). Catalysed by catalase-peroxidase: katG.
Itaconate <=> Itaconyl-CoA. ATP + Itaconate + CoA <=> ADP + Orthophosphate + Itaconyl-CoA (R02404, EC 6.2.1.5). Catalysed by succinyl-CoA synthetase alpha subunit: sucD; succinyl-CoA synthetase beta subunit: sucC.
Itaconate <=> Itaconyl-CoA. Succinyl-CoA + Itaconate <=> Succinate + Itaconyl-CoA (R02407, EC 2.8.3.-). Catalysed by itaconate CoA-transferase: VSH64_10570.
2-Aminomuconate <=> gamma-Oxalocrotonate. 2-Aminomuconate + H2O <=> gamma-Oxalocrotonate + Ammonia (R03887, EC 3.5.99.5). Catalysed by 2-aminomuconate deaminase: VSH64_30300.
2-Deoxy-5-keto-D-gluconic acid 6-phosphate <=> 2-Deoxy-5-keto-D-gluconic acid. 2-Deoxy-5-keto-D-gluconic acid + ATP <=> 2-Deoxy-5-keto-D-gluconic acid 6-phosphate + ADP (R05661, EC 2.7.1.92). Catalysed by 5-dehydro-2-deoxygluconokinase: iolC (VSH64_47335).
D-Ribulose 5-phosphate <=> D-Ribulose. ATP + D-Ribulose <=> ADP + D-Ribulose 5-phosphate (R01526, EC 2.7.1.16). Catalysed by L-ribulokinase: araB (VSH64_07995).
GDP <=> GTP. GTP + Pyruvate <=> GDP + Phosphoenolpyruvate (R00430, EC 2.7.1.40). Catalysed by pyruvate kinase: pyk.
Guanine <=> GMP. GMP + Diphosphate <=> Guanine + 5-Phospho-alpha-D-ribose 1-diphosphate (R01229, EC 2.4.2.8). Catalysed by hypoxanthine phosphoribosyltransferase: hpt (VSH64_33565).
Xanthine <=> Xanthosine 5'-phosphate. Xanthosine 5'-phosphate + Diphosphate <=> Xanthine + 5-Phospho-alpha-D-ribose 1-diphosphate (R02142, EC 2.4.2.8). Catalysed by hypoxanthine phosphoribosyltransferase: hpt.
Xanthosine 5'-phosphate <=> Xanthosine. Xanthosine 5'-phosphate + H2O <=> Xanthosine + Orthophosphate (R02719, EC 3.1.3.5). Catalysed by 5'-nucleotidase: VSH64_32425; 5'/3'-nucleotidase: VSH64_19660.
dGTP <=> dGMP. dGTP + H2O <=> dGMP + Diphosphate (R01855, EC 3.6.1.-). Catalysed by XTP/dITP diphosphohydrolase: rdgB (VSH64_27910).
Deoxyguanosine <=> dGMP. dGMP + H2O <=> Deoxyguanosine + Orthophosphate (R01968, EC 3.1.3.5). Catalysed by 5'-nucleotidase: VSH64_32425; 5'/3'-nucleotidase: VSH64_19660.
Tetrahydrofolate <=> 10-Formyltetrahydrofolate. 10-Formyltetrahydrofolate + H2O <=> Formate + Tetrahydrofolate (R00944, EC 3.5.1.10). Catalysed by formyltetrahydrofolate deformylase: purU (VSH64_11880), purU (VSH64_16060), purU (VSH64_18845), purU (VSH64_39845), purU (VSH64_45230), purU (VSH64_47820).
Tetrahydrofolate <=> 5,10-Methenyltetrahydrofolate. 5'-Phosphoribosylglycinamide + 5,10-Methenyltetrahydrofolate + H2O <=> 5'-Phosphoribosyl-N-formylglycinamide + Tetrahydrofolate (R04326, EC 2.1.2.2). Catalysed by phosphoribosylglycinamide formyltransferase 1: purN.
Adenylyl sulfate <=> P1,P4-Bis(5'-adenosyl)tetraphosphate. Adenylyl sulfate + ATP <=> Sulfate + P1,P4-Bis(5'-adenosyl)tetraphosphate (R01618, EC 2.7.7.53). Catalysed by ATP adenylyltransferase: VSH64_15535.
Adenosine <=> Adenine. Adenosine + Orthophosphate <=> Adenine + alpha-D-Ribose 1-phosphate (R01561, EC 2.4.2.1). Catalysed by purine-nucleoside/S-methyl-5'-thioadenosine phosphorylase / adenosine deaminase: pgeF.
P1,P4-Bis(5'-adenosyl)tetraphosphate <=> ADP. ADP + ATP <=> Orthophosphate + P1,P4-Bis(5'-adenosyl)tetraphosphate (R00126, EC 2.7.7.53). Catalysed by ATP adenylyltransferase: VSH64_15535.
dATP <=> dADP. dATP + Pyruvate <=> dADP + Phosphoenolpyruvate (R01138, EC 2.7.1.40). Catalysed by pyruvate kinase: pyk.
dAMP <=> Deoxyadenosine. dAMP + H2O <=> Deoxyadenosine + Orthophosphate (R02088, EC 3.1.3.5). Catalysed by 5'-nucleotidase: VSH64_32425; 5'/3'-nucleotidase: VSH64_19660.
Methanesulfonic acid <=> Sulfite. Methanesulfonic acid + NADH + H+ + Oxygen <=> Formaldehyde + NAD+ + Sulfite + H2O (R09513, EC 1.14.13.111). Catalysed by toluene monooxygenase system ferredoxin subunit: VSH64_15620.
Cob(I)yrinate a,c diamide <=> Adenosyl cobyrinate a,c diamide. Cob(I)yrinate a,c diamide + ATP <=> Adenosyl cobyrinate a,c diamide + Triphosphate (R05220, EC 2.5.1.17). Catalysed by cob(I)alamin adenosyltransferase: cobO.
Hypoxanthine <=> Adenine. Adenine + H2O <=> Hypoxanthine + Ammonia (R01244, EC 3.5.4.2). Catalysed by adenine deaminase: add (VSH64_23445).
IMP <=> Hypoxanthine. IMP + Diphosphate <=> Hypoxanthine + 5-Phospho-alpha-D-ribose 1-diphosphate (R01132, EC 2.4.2.8). Catalysed by hypoxanthine phosphoribosyltransferase: hpt.
Dimethylallyl diphosphate <=> tRNA containing 6-isopentenyladenosine. Dimethylallyl diphosphate + tRNA adenine <=> Diphosphate + tRNA containing 6-isopentenyladenosine (R01122, EC 2.5.1.75). Catalysed by tRNA dimethylallyltransferase: miaA (VSH64_01055).
3-Methyl-2-oxobutanoic acid <=> [Dihydrolipoyllysine-residue (2-methylpropanoyl)transferase] S-(2-methylpropanoyl)dihydrolipoyllysine. 3-Methyl-2-oxobutanoic acid + Enzyme N6-(lipoyl)lysine <=> [Dihydrolipoyllysine-residue (2-methylpropanoyl)transferase] S-(2-methylpropanoyl)dihydrolipoyllysine + CO2 (R01701, EC 1.2.4.4). Catalysed by 2-oxoisovalerate dehydrogenase E1 component subunit alpha: pdhA; 2-oxoisovalerate dehydrogenase E1 component subunit beta: VSH64_26720, VSH64_36225; 2-oxoisovalerate dehydrogenase E1 component: VSH64_07075, VSH64_27520.
2-Oxobutanoate <=> 2-(alpha-Hydroxypropyl)thiamine diphosphate. 2-Oxobutanoate + Thiamin diphosphate <=> 2-(alpha-Hydroxypropyl)thiamine diphosphate + CO2 (R10996, EC 1.2.4.4). Catalysed by 2-oxoisovalerate dehydrogenase E1 component subunit alpha: pdhA; 2-oxoisovalerate dehydrogenase E1 component subunit beta: VSH64_26720, VSH64_36225; 2-oxoisovalerate dehydrogenase E1 component: VSH64_07075, VSH64_27520.
2-(alpha-Hydroxypropyl)thiamine diphosphate <=> Enzyme N6-(S-propyldihydrolipoyl)lysine. 2-(alpha-Hydroxypropyl)thiamine diphosphate + Enzyme N6-(lipoyl)lysine <=> Enzyme N6-(S-propyldihydrolipoyl)lysine + Thiamin diphosphate (R10997, EC 1.2.4.4). Catalysed by 2-oxoisovalerate dehydrogenase E1 component subunit alpha: pdhA; 2-oxoisovalerate dehydrogenase E1 component subunit beta: VSH64_26720, VSH64_36225; 2-oxoisovalerate dehydrogenase E1 component: VSH64_07075, VSH64_27520.
(S)-3-Methyl-2-oxopentanoic acid <=> [Dihydrolipoyllysine-residue (2-methylpropanoyl)transferase] S-(2-methylbutanoyl)dihydrolipoyllysine. (S)-3-Methyl-2-oxopentanoic acid + Enzyme N6-(lipoyl)lysine <=> [Dihydrolipoyllysine-residue (2-methylpropanoyl)transferase] S-(2-methylbutanoyl)dihydrolipoyllysine + CO2 (R04225, EC 1.2.4.4). Catalysed by 2-oxoisovalerate dehydrogenase E1 component subunit alpha: pdhA; 2-oxoisovalerate dehydrogenase E1 component subunit beta: VSH64_26720, VSH64_36225; 2-oxoisovalerate dehydrogenase E1 component: VSH64_07075, VSH64_27520.
(S)-2-Methylbutanoyl-CoA <=> [Dihydrolipoyllysine-residue (2-methylpropanoyl)transferase] S-(2-methylbutanoyl)dihydrolipoyllysine. (S)-2-Methylbutanoyl-CoA + Enzyme N6-(dihydrolipoyl)lysine <=> CoA + [Dihydrolipoyllysine-residue (2-methylpropanoyl)transferase] S-(2-methylbutanoyl)dihydrolipoyllysine (R03174, EC 2.3.1.168). Catalysed by 2-oxoisovalerate dehydrogenase E2 component (dihydrolipoyl transacylase): VSH64_26725, VSH64_36230.
alpha-D-Glucose <=> D-Fructose (R00878, EC 5.3.1.5). Catalysed by xylose isomerase: xylA (VSH64_23375).
D-Fructose <=> D-Fructose 6-phosphate. ATP + D-Fructose <=> ADP + D-Fructose 6-phosphate (R00760, EC 2.7.1.4). Catalysed by fructokinase: VSH64_32120.
D-Fructose 1-phosphate <=> Glycerone phosphate. D-Fructose 1-phosphate <=> Glycerone phosphate + D-Glyceraldehyde (R02568, EC 4.1.2.13). Catalysed by fructose-bisphosphate aldolase, class II: VSH64_03485.
alpha-D-Glucose 6-phosphate <=> alpha-D-Glucose. Protein N(pi)-phospho-L-histidine + D-Glucose <=> Protein histidine + alpha-D-Glucose 6-phosphate (R02738, EC 2.7.1.199). Catalysed by sugar PTS system EIIA component: VSH64_02970.
CMP <=> Cytidine. CMP + H2O <=> Cytidine + Orthophosphate (R00511, EC 3.1.3.5). Catalysed by 5'-nucleotidase: VSH64_32425; 5'/3'-nucleotidase: VSH64_19660.
Cytidine <=> Uridine. Cytidine + H2O <=> Uridine + Ammonia (R01878, EC 3.5.4.5). Catalysed by cytidine deaminase: VSH64_41830.
CDP <=> CMP. ATP + CMP <=> ADP + CDP (R00512, EC 2.7.4.25). Catalysed by CMP/dCMP kinase: cmk (VSH64_17355).
dCTP <=> dUTP. dCTP + H2O <=> dUTP + Ammonia (R02325, EC 3.5.4.13). Catalysed by dCTP deaminase: dcd (VSH64_35990).
L-Lysine <=> (3S)-3,6-Diaminohexanoate (R00461, EC 5.4.3.2). Catalysed by lysine 2,3-aminomutase: VSH64_13040.
D-Proline <=> 1-Pyrroline-2-carboxylate. D-Proline + Oxygen <=> 1-Pyrroline-2-carboxylate + Hydrogen peroxide (R02894, EC 1.4.3.3). Catalysed by D-amino-acid oxidase: VSH64_02725.
L-Serine <=> D-Serine (R00589, EC 5.1.1.10). Catalysed by amino-acid racemase: VSH64_27945.
L-Serine <=> L-Cysteine. L-Serine + Hydrogen sulfide <=> L-Cysteine + H2O (R00891, EC 4.2.1.22). Catalysed by cystathionine beta-synthase: VSH64_29870.
L-Serine <=> 5,10-Methylenetetrahydromethanopterin. L-Serine + 5,6,7,8-Tetrahydromethanopterin <=> 5,10-Methylenetetrahydromethanopterin + Glycine + H2O (R09099, EC 2.1.2.1). Catalysed by glycine hydroxymethyltransferase: glyA.
Chitobiose <=> N-Acetyl-D-glucosamine. Chitobiose + H2O <=> 2 N-Acetyl-D-glucosamine (R00022, EC 3.2.1.52). Catalysed by beta-N-acetylhexosaminidase: VSH64_11905, VSH64_29975, VSH64_33745; hexosaminidase: VSH64_31140.
Uroporphyrinogen I <=> Coproporphyrinogen I. Uroporphyrinogen I <=> Coproporphyrinogen I + 4 CO2 (R04972, EC 4.1.1.37). Catalysed by uroporphyrinogen decarboxylase: hemE.
Protoporphyrin <=> Magnesium protoporphyrin. ATP + Protoporphyrin + Magnesium cation + H2O <=> ADP + Orthophosphate + Magnesium protoporphyrin + 2 H+ (R03877, EC 6.6.1.1). Catalysed by magnesium chelatase subunit D: VSH64_24610.
UMP <=> Uridine. UMP + H2O <=> Uridine + Orthophosphate (R00963, EC 3.1.3.5). Catalysed by 5'-nucleotidase: VSH64_32425; 5'/3'-nucleotidase: VSH64_19660.
UMP <=> Uracil. UMP + Diphosphate <=> Uracil + 5-Phospho-alpha-D-ribose 1-diphosphate (R00966, EC 2.4.2.9). Catalysed by uracil phosphoribosyltransferase: upp (VSH64_41980); pyrimidine operon attenuation protein / uracil phosphoribosyltransferase: pyrR (VSH64_03055).
Thiamin diphosphate <=> Thiamin monophosphate. Thiamin diphosphate + H2O <=> Thiamin monophosphate + Orthophosphate (R00615, EC 3.6.1.-). Catalysed by ribosome biogenesis GTPase / thiamine phosphate phosphatase: rsgA.
1-Phosphatidyl-D-myo-inositol <=> Inositol 1-phosphate. 1-Phosphatidyl-D-myo-inositol + H2O <=> Inositol 1-phosphate + 1,2-Diacyl-sn-glycerol (R03332, EC 3.1.4.3). Catalysed by phospholipase C: VSH64_14570.
myo-Inositol <=> 2,4,6/3,5-Pentahydroxycyclohexanone. myo-Inositol + NAD+ <=> 2,4,6/3,5-Pentahydroxycyclohexanone + NADH + H+ (R01183, EC 1.1.1.18). Catalysed by myo-inositol 2-dehydrogenase / D-chiro-inositol 1-dehydrogenase: VSH64_47370.
2,4,6/3,5-Pentahydroxycyclohexanone <=> 3D-3,5/4-Trihydroxycyclohexane-1,2-dione. 2,4,6/3,5-Pentahydroxycyclohexanone <=> 3D-3,5/4-Trihydroxycyclohexane-1,2-dione + H2O (R02782, EC 4.2.1.44). Catalysed by inosose dehydratase: VSH64_47355.
1-Phosphatidyl-D-myo-inositol <=> Phosphatidyl-myo-inositol monomannoside. GDP-D-mannose + 1-Phosphatidyl-D-myo-inositol <=> GDP + Phosphatidyl-myo-inositol monomannoside (R12038, EC 2.4.1.345). Catalysed by phosphatidyl-myo-inositol alpha-mannosyltransferase: VSH64_15515.
Menaquinone <=> Menaquinol. Menaquinone + H+ + NADH <=> Menaquinol + NAD+ (R02964, EC 1.6.5.2). Catalysed by NAD(P)H dehydrogenase (quinone): VSH64_42340; NAD(P)H dehydrogenase (quinone): wrbA (VSH64_20360), wrbA (VSH64_21160), wrbA (VSH64_44885); NAD(P)H dehydrogenase (quinone): VSH64_27440.
3,4-Dihydroxybenzoate <=> 4-Carboxy-2-hydroxymuconate semialdehyde. 3,4-Dihydroxybenzoate + Oxygen <=> 4-Carboxy-2-hydroxymuconate semialdehyde (R01632, EC 1.13.11.8). Catalysed by protocatechuate 4,5-dioxygenase, alpha chain: VSH64_22995; protocatechuate 4,5-dioxygenase, beta chain: VSH64_23000.
2-Polyprenyl-6-methoxy-1,4-benzoquinone <=> 2-Polyprenyl-3-methyl-6-methoxy-1,4-benzoquinone. 2-Polyprenyl-6-methoxy-1,4-benzoquinone + S-Adenosyl-L-methionine <=> 2-Polyprenyl-3-methyl-6-methoxy-1,4-benzoquinone + S-Adenosyl-L-homocysteine (R08774). Catalysed by demethylmenaquinone methyltransferase / 2-methoxy-6-polyprenyl-1,4-benzoquinol methylase: VSH64_40225.
UDP-N-acetylmuramoyl-L-alanyl-gamma-D-glutamyl-meso-2,6-diaminopimelate <=> UDP-N-acetylmuramoyl-L-alanyl-D-glutamyl-6-carboxy-L-lysyl-D-alanyl-D-alanine. ATP + UDP-N-acetylmuramoyl-L-alanyl-gamma-D-glutamyl-meso-2,6-diaminopimelate + D-Alanyl-D-alanine <=> ADP + Orthophosphate + UDP-N-acetylmuramoyl-L-alanyl-D-glutamyl-6-carboxy-L-lysyl-D-alanyl-D-alanine (R04617, EC 6.3.2.10). Catalysed by UDP-N-acetylmuramoyl-tripeptide--D-alanyl-D-alanine ligase: murF (VSH64_20165).
UDP-N-acetylmuramoyl-L-alanyl-D-glutamyl-6-carboxy-L-lysyl-D-alanyl-D-alanine <=> Undecaprenyl-diphospho-N-acetylmuramoyl-L-alanyl-D-glutamyl-meso-2,6-diaminopimeloyl-D-alanyl-D-alanine. UDP-N-acetylmuramoyl-L-alanyl-D-glutamyl-6-carboxy-L-lysyl-D-alanyl-D-alanine + di-trans,poly-cis-Undecaprenyl phosphate <=> UMP + Undecaprenyl-diphospho-N-acetylmuramoyl-L-alanyl-D-glutamyl-meso-2,6-diaminopimeloyl-D-alanyl-D-alanine (R05630, EC 2.7.8.13). Catalysed by phospho-N-acetylmuramoyl-pentapeptide-transferase: mraY (VSH64_20160).
Undecaprenyl-diphospho-N-acetylmuramoyl-L-alanyl-D-glutamyl-meso-2,6-diaminopimeloyl-D-alanyl-D-alanine <=> Undecaprenyl-diphospho-N-acetylmuramoyl-(N-acetylglucosamine)-L-alanyl-D-glutamyl-meso-2,6-diaminopimeloyl-D-alanyl-D-alanine. Undecaprenyl-diphospho-N-acetylmuramoyl-L-alanyl-D-glutamyl-meso-2,6-diaminopimeloyl-D-alanyl-D-alanine + UDP-N-acetyl-alpha-D-glucosamine <=> Undecaprenyl-diphospho-N-acetylmuramoyl-(N-acetylglucosamine)-L-alanyl-D-glutamyl-meso-2,6-diaminopimeloyl-D-alanyl-D-alanine + UDP (R05032, EC 2.4.1.227). Catalysed by UDP-N-acetylglucosamine--N-acetylmuramyl-(pentapeptide) pyrophosphoryl-undecaprenol N-acetylglucosamine transferase: murG (VSH64_20145).
Sucrose <=> D-Glucose + D-Fructose. Sucrose + H2O <=> D-Fructose + D-Glucose (R00801, EC 3.2.1.20). Catalysed by alpha-glucosidase: VSH64_23755.
Cellobiose <=> D-Glucose. Cellobiose + H2O <=> 2 D-Glucose (R00306, EC 3.2.1.21). Catalysed by beta-glucosidase: VSH64_18455; beta-glucosidase: VSH64_29950, VSH64_30035, VSH64_31840, VSH64_37535.
Cellodextrin <=> Cellobiose. Cellodextrin + (n-2) H2O <=> (n-2) D-Glucose + Cellobiose (R02887, EC 3.2.1.21). Catalysed by beta-glucosidase: VSH64_18455; beta-glucosidase: VSH64_29950, VSH64_30035, VSH64_31840, VSH64_37535.
beta-D-Glucoside <=> D-Glucose. beta-D-Glucoside + H2O <=> D-Glucose + ROH (R03527, EC 3.2.1.21). Catalysed by beta-glucosidase: VSH64_18455; beta-glucosidase: VSH64_29950, VSH64_30035, VSH64_31840, VSH64_37535.
D-Glucuronolactone <=> D-Glucarate. D-Glucuronolactone + NAD+ + 2 H2O <=> D-Glucarate + NADH + H+ (R02957, EC 1.2.1.3). Catalysed by aldehyde dehydrogenase (NAD+): VSH64_10590, VSH64_17150, VSH64_41945.
L-Xylulose <=> L-Xylulose 1-phosphate. ATP + L-Xylulose <=> ADP + L-Xylulose 1-phosphate (R01902, EC 2.7.1.5). Catalysed by rhamnulokinase: VSH64_11070.
L-Arabinose <=> L-Ribulose (R01761, EC 5.3.1.4). Catalysed by L-arabinose isomerase: VSH64_11065.
O-Succinyl-L-homoserine <=> 2-Oxobutanoate. O-Succinyl-L-homoserine + H2O <=> 2-Oxobutanoate + Succinate + Ammonia (R00999, EC 2.5.1.48). Catalysed by cystathionine gamma-synthase: VSH64_37430.
O-Succinyl-L-homoserine <=> L-Homocysteine. O-Succinyl-L-homoserine + Hydrogen sulfide <=> L-Homocysteine + Succinate (R01288, EC 2.5.1.48). Catalysed by cystathionine gamma-synthase: VSH64_37430.
Indole-3-acetaldehyde <=> Indole-3-acetate. Indole-3-acetaldehyde + NAD+ + H2O <=> Indole-3-acetate + NADH + H+ (R02678, EC 1.2.1.3). Catalysed by aldehyde dehydrogenase (NAD+): VSH64_10590, VSH64_17150, VSH64_41945.
(Indol-3-yl)acetamide <=> 3-Indoleacetonitrile. (Indol-3-yl)acetamide <=> 3-Indoleacetonitrile + H2O (R04020, EC 4.2.1.84). Catalysed by nitrile hydratase subunit alpha: nthA (VSH64_26155); nitrile hydratase subunit beta: nthB (VSH64_26160).
3-Indoleacetonitrile <=> Indole-3-acetate. 3-Indoleacetonitrile + 2 H2O <=> Indole-3-acetate + Ammonia (R03093, EC 3.5.5.1). Catalysed by nitrilase: VSH64_38710.
Phenylacetyl-CoA <=> Phenylacetic acid. Phenylacetyl-CoA + H2O <=> Phenylacetic acid + CoA (R09840, EC 3.1.2.-). Catalysed by acyl-CoA thioesterase: paaI (VSH64_46000).
3-Oxoadipate <=> 2-Maleylacetate. 3-Oxoadipate + NAD+ <=> 2-Maleylacetate + NADH + H+ (R02988, EC 1.3.1.32). Catalysed by maleylacetate reductase: VSH64_45320, VSH64_45325, VSH64_45500.
3-Oxoadipate <=> 2-Maleylacetate. 3-Oxoadipate + NADP+ <=> 2-Maleylacetate + NADPH + H+ (R02989, EC 1.3.1.32). Catalysed by maleylacetate reductase: VSH64_45320, VSH64_45325, VSH64_45500.
L-Formylkynurenine <=> Formylanthranilate. L-Formylkynurenine + H2O <=> Formylanthranilate + L-Alanine (R03936, EC 3.7.1.3). Catalysed by kynureninase: kynU.
Anthranilate <=> L-Kynurenine. L-Kynurenine + H2O <=> Anthranilate + L-Alanine (R00987, EC 3.7.1.3). Catalysed by kynureninase: kynU.
3-Hydroxyanthranilate <=> Cinnavalininate. 2 3-Hydroxyanthranilate + 4 Oxygen <=> Cinnavalininate + 2 Superoxide + 2 Hydrogen peroxide + 2 H+ (R02670, EC 1.11.1.21, 1.11.1.6). Catalysed by catalase: VSH64_12300; catalase-peroxidase: katG.
Nicotinate D-ribonucleotide <=> Deamino-NAD+. Deamino-NAD+ + H2O <=> AMP + Nicotinate D-ribonucleotide (R03004, EC 3.6.1.22). Catalysed by NAD+ diphosphatase: nudC (VSH64_43300).
Nicotinate D-ribonucleotide <=> Nicotinate D-ribonucleoside. Nicotinate D-ribonucleotide + H2O <=> Nicotinate D-ribonucleoside + Orthophosphate (R03346, EC 3.1.3.5). Catalysed by 5'-nucleotidase: VSH64_32425; 5'/3'-nucleotidase: VSH64_19660.
NAD+ <=> NADP+. NADPH + NAD+ <=> NADP+ + NADH (R00112, EC 1.6.1.1). Catalysed by NAD(P) transhydrogenase: sthA (VSH64_02815).
NAD+ <=> NADP+. NADPH + NAD+ + H+ <=> NADP+ + NADH + H+ (R13176, EC 7.1.1.1). Catalysed by proton-translocating NAD(P)+ transhydrogenase subunit beta: pntB (VSH64_17080).
dGDP <=> dGTP. dGTP + Pyruvate <=> dGDP + Phosphoenolpyruvate (R01858, EC 2.7.1.40). Catalysed by pyruvate kinase: pyk.
dCDP <=> dCMP. ATP + dCMP <=> ADP + dCDP (R01665, EC 2.7.4.25). Catalysed by CMP/dCMP kinase: cmk.
Links Enzyme N6-(lipoyl)lysine + 4-Methyl-2-oxopentanoate and [Dihydrolipoyllysine-residue (2-methylpropanoyl)transferase] S-(3-methylbutanoyl)dihydrolipoyllysine. 4-Methyl-2-oxopentanoate + Enzyme N6-(lipoyl)lysine <=> [Dihydrolipoyllysine-residue (2-methylpropanoyl)transferase] S-(3-methylbutanoyl)dihydrolipoyllysine + CO2 (R01702, EC 1.2.4.4). Catalysed by 2-oxoisovalerate dehydrogenase E1 component subunit alpha: pdhA; 2-oxoisovalerate dehydrogenase E1 component subunit beta: VSH64_26720, VSH64_36225; 2-oxoisovalerate dehydrogenase E1 component: VSH64_07075, VSH64_27520.
L-Alanine <=> Pyruvate. L-Alanine + NAD+ + H2O <=> Pyruvate + Ammonia + NADH + H+ (R00396, EC 1.4.1.1). Catalysed by alanine dehydrogenase: ald (VSH64_29040).
L-Alanine <=> D-Alanine (R00401, EC 5.1.1.1). Catalysed by alanine racemase: alr (VSH64_41250).
2,3-Dihydroxytoluene <=> 2-Hydroxy-6-keto-2,4-heptadienoate. 2,3-Dihydroxytoluene + Oxygen <=> 2-Hydroxy-6-keto-2,4-heptadienoate (R04089, EC 1.13.11.2). Catalysed by catechol 2,3-dioxygenase: VSH64_25890.
Formate <=> CO2. Formate + NAD+ <=> H+ + CO2 + NADH (R00519, EC 1.17.1.9). Catalysed by formate dehydrogenase major subunit: fdhF (VSH64_09540), fdh (VSH64_21675).
Formyl-CoA + Oxalate <=> Oxalyl-CoA + Formate. Formyl-CoA + Oxalate <=> Formate + Oxalyl-CoA (R07290, EC 2.8.3.16). Catalysed by formyl-CoA transferase: frc (VSH64_12140).
L-Citrulline <=> L-Arginine. L-Arginine + H2O <=> L-Citrulline + Ammonia (R00552, EC 3.5.3.6). Catalysed by arginine deiminase: VSH64_37865.
L-Arginine <=> D-Arginine (R00567, EC 5.1.1.10). Catalysed by amino-acid racemase: VSH64_27945.
D-Arginine <=> 5-Guanidino-2-oxopentanoate. D-Arginine + H2O + Oxygen <=> 5-Guanidino-2-oxopentanoate + Ammonia + Hydrogen peroxide (R02923, EC 1.4.3.3). Catalysed by D-amino-acid oxidase: VSH64_02725.
Indole <=> L-Tryptophan. L-Serine + Indole <=> L-Tryptophan + H2O (R00674, EC 4.2.1.20). Catalysed by tryptophan synthase alpha chain: trpA; tryptophan synthase beta chain: trpB.
O-Phospho-L-serine <=> L-Cysteine. O-Phospho-L-serine + Hydrogen sulfide <=> L-Cysteine + Orthophosphate (R07274, EC 2.5.1.47). Catalysed by cysteine synthase: VSH64_40160.
Thiamine <=> 5-(2-Hydroxyethyl)-4-methylthiazole + 4-Amino-5-hydroxymethyl-2-methylpyrimidine. Thiamine + H2O <=> 4-Amino-5-hydroxymethyl-2-methylpyrimidine + 5-(2-Hydroxyethyl)-4-methylthiazole + H+ (R02133, EC 3.5.99.2). Catalysed by thiaminase (transcriptional activator TenA): tenA (VSH64_38020).
4-Amino-5-aminomethyl-2-methylpyrimidine <=> 4-Amino-5-hydroxymethyl-2-methylpyrimidine. 4-Amino-5-aminomethyl-2-methylpyrimidine + H2O <=> 4-Amino-5-hydroxymethyl-2-methylpyrimidine + Ammonia (R09993, EC 3.5.99.2). Catalysed by thiaminase (transcriptional activator TenA): tenA.
3-Hydroxy-9,10-secoandrosta-1,3,5(10)-triene-9,17-dione <=> 3,4-Dihydroxy-9,10-secoandrosta-1,3,5(10)-triene-9,17-dione. 3-Hydroxy-9,10-secoandrosta-1,3,5(10)-triene-9,17-dione + Reduced FMN + Oxygen <=> 3,4-Dihydroxy-9,10-secoandrosta-1,3,5(10)-triene-9,17-dione + FMN + H2O (R09819, EC 1.14.14.12). Catalysed by 3-hydroxy-9,10-secoandrosta-1,3,5(10)-triene-9,17-dione monooxygenase reductase component: VSH64_16745.
3-Hydroxy-5,9,17-trioxo-4,5:9,10-disecoandrosta-1(10),2-dien-4-oate <=> 3-[(3aS,4S,7aS)-7a-Methyl-1,5-dioxo-octahydro-1H-inden-4-yl]propanoate. 3-Hydroxy-5,9,17-trioxo-4,5:9,10-disecoandrosta-1(10),2-dien-4-oate + H2O <=> 3-[(3aS,4S,7aS)-7a-Methyl-1,5-dioxo-octahydro-1H-inden-4-yl]propanoate + (2Z,4Z)-2-Hydroxyhexa-2,4-dienoate (R09883, EC 3.7.1.17). Catalysed by 4,5:9,10-diseco-3-hydroxy-5,9,17-trioxoandrosta-1(10),2-diene-4-oate hydrolase: VSH64_01785.
3-[(3aS,4S,7aS)-7a-Methyl-1,5-dioxo-octahydro-1H-inden-4-yl]propanoate <=> 3-[(3aS,4S,7aS)-7a-Methyl-1,5-dioxo-octahydro-1H-inden-4-yl]propanoyl-CoA. ATP + 3-[(3aS,4S,7aS)-7a-Methyl-1,5-dioxo-octahydro-1H-inden-4-yl]propanoate + CoA <=> AMP + Diphosphate + 3-[(3aS,4S,7aS)-7a-Methyl-1,5-dioxo-octahydro-1H-inden-4-yl]propanoyl-CoA (R10769, EC 6.2.1.41). Catalysed by HIP---CoA ligase: VSH64_01855.
Thymidine <=> dTMP. ATP + Thymidine <=> ADP + dTMP (R01567, EC 2.7.1.21). Catalysed by thymidine kinase: VSH64_13005.
Thymidine <=> dTMP. dTMP + H2O <=> Thymidine + Orthophosphate (R01569, EC 3.1.3.5). Catalysed by 5'-nucleotidase: VSH64_32425; 5'/3'-nucleotidase: VSH64_19660.
Toluene <=> 4-Cresol. Toluene + NADH + H+ + Oxygen <=> 4-Cresol + NAD+ + H2O (R05666, EC 1.14.13.236). Catalysed by toluene monooxygenase system ferredoxin subunit: VSH64_15620.
7,8-Diaminononanoate <=> 8-Amino-7-(carboxyamino)nonanoate. 7,8-Diaminononanoate + CO2 <=> 8-Amino-7-(carboxyamino)nonanoate (R12933, EC 6.3.3.3). Catalysed by dethiobiotin synthetase: bioD.
3-Hydroxypimeloyl-CoA <=> 3-Oxopimeloyl-CoA. 3-Hydroxypimeloyl-CoA + NAD+ <=> 3-Oxopimeloyl-CoA + NADH + H+ (R05305, EC 1.1.1.35). Catalysed by 3-hydroxyacyl-CoA dehydrogenase / enoyl-CoA hydratase / 3-hydroxybutyryl-CoA epimerase: VSH64_28870.
3-Oxopimeloyl-CoA <=> Glutaryl-CoA. 3-Oxopimeloyl-CoA + CoA <=> Glutaryl-CoA + Acetyl-CoA (R05586, EC 2.3.1.16). Catalysed by acetyl-CoA acyltransferase: VSH64_02505.
(S)-Allantoin <=> (R)(-)-Allantoin (R03925, EC 5.1.99.3). Catalysed by allantoin racemase: VSH64_17580.
Urea <=> Urea-1-carboxylate. ATP + Urea + HCO3- <=> ADP + Orthophosphate + Urea-1-carboxylate (R00774, EC 6.3.4.6). Catalysed by urea/guanidine carboxylase: uca (VSH64_02515).
Urea <=> HCO3-. Urea + 2 H2O <=> HCO3- + 2 Ammonia (R13420, EC 3.5.1.5). Catalysed by urease subunit beta: VSH64_32210.
ADP-glucose <=> alpha-Maltose 1-phosphate. ADP-glucose + D-Glucose 1-phosphate <=> ADP + alpha-Maltose 1-phosphate (R11530, EC 2.4.1.342). Catalysed by alpha-maltose-1-phosphate synthase: glgA (VSH64_04805).
Starch <=> Dextrin. Starch <=> Dextrin + Maltose (R02112, EC 3.2.1.1). Catalysed by maltose alpha-D-glucosyltransferase / alpha-amylase: treS (VSH64_17070).
Maltodextrin <=> Maltose. Maltodextrin + H2O <=> Maltose (R11262, EC 3.2.1.1). Catalysed by maltose alpha-D-glucosyltransferase / alpha-amylase: treS.
Maltose <=> D-Glucose. Maltose + H2O <=> 2 D-Glucose (R00028, EC 3.2.1.20). Catalysed by alpha-glucosidase: VSH64_23755.
Maltose <=> alpha,alpha-Trehalose (R01557, EC 5.4.99.16). Catalysed by maltose alpha-D-glucosyltransferase / alpha-amylase: treS.
Maltose <=> D-Glucose. Amylose + n D-Glucose <=> n Maltose (R05196, EC 2.4.1.25). Catalysed by 4-alpha-glucanotransferase: malQ.
4a-Hydroxytetrahydrobiopterin <=> Dihydrobiopterin. 4a-Hydroxytetrahydrobiopterin <=> Dihydrobiopterin + H2O (R04734, EC 4.2.1.96). Catalysed by 4a-hydroxytetrahydrobiopterin dehydratase: VSH64_29570.
Naringenin <=> Naringenin 7-O-beta-D-glucoside. Naringenin 7-O-beta-D-glucoside + H2O <=> Naringenin + beta-D-Glucose (R13081, EC 3.2.1.21). Catalysed by beta-glucosidase: VSH64_18455; beta-glucosidase: VSH64_29950, VSH64_30035, VSH64_31840, VSH64_37535.
Ectoine <=> 5-Hydroxyectoine. Ectoine + 2-Oxoglutarate + Oxygen <=> 5-Hydroxyectoine + Succinate + CO2 (R08050, EC 1.14.11.55). Catalysed by ectoine hydroxylase: thpD (VSH64_32865).
(S)-4-Hydroxymandelonitrile <=> Dhurrin. Dhurrin + H2O <=> (S)-4-Hydroxymandelonitrile + beta-D-Glucose (R10035, EC 3.2.1.21). Catalysed by beta-glucosidase: VSH64_18455; beta-glucosidase: VSH64_29950, VSH64_30035, VSH64_31840, VSH64_37535.
N-Acylsphingosine <=> Glucosylceramide. Glucosylceramide + H2O <=> D-Glucose + N-Acylsphingosine (R01498, EC 3.2.1.45). Catalysed by glucosylceramidase: VSH64_07675, VSH64_14755.
Galactosylceramide <=> GM4. Galactosylceramide + N-Acetylneuraminate <=> GM4 + H2O (R04018, EC 3.2.1.18). Catalysed by sialidase-1: VSH64_23875.
Reduced FMN <=> Prenylated FMNH2. Dimethylallyl phosphate + Reduced FMN <=> Prenylated FMNH2 + Orthophosphate (R11225, EC 2.5.1.129). Catalysed by flavin prenyltransferase: VSH64_14650.
L-Ribulose 5-phosphate <=> L-Ribulose. ATP + L-Ribulose <=> ADP + L-Ribulose 5-phosphate (R02439, EC 2.7.1.16). Catalysed by L-ribulokinase: araB.
Formaldehyde <=> Formate. Formaldehyde + NAD+ + H2O <=> Formate + NADH + H+ (R00604, EC 1.2.1.46). Catalysed by glutathione-independent formaldehyde dehydrogenase: fdhA (VSH64_16940).
dTDP-3-amino-2,3,6-trideoxy-C-methyl-D-erythro-hexopyranos-4-ulose <=> dTDP-L-4-oxovancosamine (R06628, EC 5.1.3.-). Catalysed by 5-epimerase: rfbC.
Molybdoenzyme molybdenum cofactor <=> Guanylyl molybdenum cofactor. Molybdoenzyme molybdenum cofactor + GTP <=> Guanylyl molybdenum cofactor + Diphosphate (R11581, EC 2.7.7.77). Catalysed by molybdenum cofactor guanylyltransferase: VSH64_09550.
Propanoate <=> Propanoyl-CoA. ATP + Propanoate + CoA <=> ADP + Orthophosphate + Propanoyl-CoA (R00920, EC 6.2.1.13). Catalysed by acetate---CoA ligase (ADP-forming): VSH64_04630, VSH64_05825.
Propanoate <=> Propanoyl-CoA. ATP + Propanoate + CoA <=> AMP + Diphosphate + Propanoyl-CoA (R00925, EC 6.2.1.1, 6.2.1.17). Catalysed by acetyl-CoA synthetase: VSH64_03975, VSH64_13680, VSH64_25440, acs; propionyl-CoA synthetase: VSH64_31125.
D-Tagatose 6-phosphate <=> D-Tagatose 1,6-bisphosphate. D-Tagatose 6-phosphate + ATP <=> D-Tagatose 1,6-bisphosphate + ADP (R03236, EC 2.7.1.11). Catalysed by 6-phosphofructokinase 1: VSH64_21015.
D-Tagatose 6-phosphate <=> D-Tagatose 1,6-bisphosphate. CTP + D-Tagatose 6-phosphate <=> CDP + D-Tagatose 1,6-bisphosphate (R03237, EC 2.7.1.11). Catalysed by 6-phosphofructokinase 1: VSH64_21015.
D-Tagatose 6-phosphate <=> D-Tagatose 1,6-bisphosphate. UTP + D-Tagatose 6-phosphate <=> UDP + D-Tagatose 1,6-bisphosphate (R03238, EC 2.7.1.11). Catalysed by 6-phosphofructokinase 1: VSH64_21015.
D-Tagatose 6-phosphate <=> D-Tagatose 1,6-bisphosphate. ITP + D-Tagatose 6-phosphate <=> IDP + D-Tagatose 1,6-bisphosphate (R03239, EC 2.7.1.11). Catalysed by 6-phosphofructokinase 1: VSH64_21015.
Glycerone <=> Glycerone phosphate. Phosphoenolpyruvate + Glycerone <=> Pyruvate + Glycerone phosphate (R01012, EC 2.7.1.121). Catalysed by phosphoenolpyruvate---glycerone phosphotransferase subunit DhaK: dhaK (VSH64_28100); phosphoenolpyruvate---glycerone phosphotransferase subunit DhaL: dhaL (VSH64_28095); phosphoenolpyruvate---glycerone phosphotransferase subunit DhaM: dhaM (VSH64_28090).
4-Aminobutyraldehyde <=> 4-Aminobutanoate. 4-Aminobutyraldehyde + NADP+ + H2O <=> 4-Aminobutanoate + NADPH + H+ (R01986, EC 1.2.1.3). Catalysed by aldehyde dehydrogenase (NAD+): VSH64_10590, VSH64_17150, VSH64_41945.
4-Aminobutyraldehyde <=> 4-Aminobutanoate. 4-Aminobutyraldehyde + NAD+ + H2O <=> 4-Aminobutanoate + NADH + H+ (R02549, EC 1.2.1.3). Catalysed by aldehyde dehydrogenase (NAD+): VSH64_10590, VSH64_17150, VSH64_41945.
3,4-Dihydroxymandelaldehyde <=> 3,4-Dihydroxyphenylethyleneglycol. 3,4-Dihydroxyphenylethyleneglycol + NAD+ <=> 3,4-Dihydroxymandelaldehyde + NADH + H+ (R04880, EC 1.1.1.1). Catalysed by alcohol dehydrogenase: VSH64_30900.

Name of this pathway: Metabolic pathways - Amycolatopsis rhabdoformis
KEGG pathway arhd01100
